glutamine synthesis in Arabidopsis thaliana
Subsystem of Arnold2014_fum2_Cold_Loopless_100140 (HAHerrmann/FluxSamplingCol0Fum2), a genome-scale metabolic model of Arabidopsis thaliana. It holds 3 reactions and 7 genes.

- Glutamate + Ammonia + ATP -> ADP + Glutamine + H+, proton + Orthophosphate in the cytosol. Gln synthetase (EC 6.3.1.2), encoded by 8*(GSR 1 [AT5G37600] or GLN1.3 [AT3G17820] or GLN1;4 [AT5G16570] or GSR2 [AT1G66200]). Closed in the default model.
- ATP + Glutamate + Ammonia -> Orthophosphate + Glutamine + ADP + H+, proton in the chloroplast. Gln synthetase (EC 6.3.1.2), encoded by 8*(GLN1.3 [AT3G17820] or GLN1;5 [AT1G48470] or GS2 [AT5G35630]).
- Ammonia + ATP + Glutamate -> Orthophosphate + ADP + Glutamine + H+, proton in the mitochondrion. Gln synthetase (EC 6.3.1.2), encoded by 8*(GS2 [AT5G35630]). Closed in the default model.